Phosphate and sulfur in an organism or community that the file does not name
Subsystem of SRR9274967.asm1 (Gibbons-Lab/2021_microbiome_course_data), a genome-scale metabolic model of an organism or community that the file does not name. It holds 3 reactions.
The model file names no subsystems; reactions are grouped by the subsystem or pathway that their identifiers have in BiGG, VMH, KEGG or MetaCyc, so a group may be only a fragment of its pathway.

- Flavin mononucleotide reduced C17H21N4O9P + Hexanesulfonate + O2 => FMN C17H19N4O9P + H2O + H+ + Hexanal + Sulfite in the cytosol. FMN dependent monooxygenase  hexanesulfonate, no gene assigned.
- 3 H2O + Hydrogen sulfide + 3 NADP+ <=> 5 H+ + 3 NADPH + Sulfite in the cytosol. Sulfite reductase  NADPH2 (EC 1.8.1.2), no gene assigned.
- Flavin mononucleotide reduced C17H21N4O9P + O2 + Taurine => Aminoacetaldehyde C2H5NO + FMN C17H19N4O9P + H2O + H+ + Sulfite in the cytosol. FMN dependent monooxygenase  taurine, no gene assigned.